Organism: Bacteroides massiliensis
Category: Metabolite Pathway / Metabolic
Propagated by homology from SMP0002076

Description:
Most bacteria, including Escherichia coli, are composed of murein which protects and stabilizes the cell wall. Over half of the murein is broken down by Escherichia coli and recycled for the next generation. The main muropeptide is GlcNAc-anhydro-N-acetylmuramic acid (anhMurNAc)-l-Ala-γ-d-Glu-meso-Dap-d-Ala which enters the cytoplasm by AmpG protein. The peptide is then released from the muropeptide. 1,6-Anhydro-N-acetylmuramic acid (anhMurNAc) is recycled by its conversion to N-acetylglucosamine-phosphate (GlcNAc-P). The sugar is phosphorylated by anhydro-N-acetylmuramic acid kinase (AnmK) to produce MurNAc-P. Etherase cleaves MurNAc-P to produce N-acetyl-D-glucosamine 6-phosphate. The product can undergo further degradation or be recycled into peptidoglycan monomers. The pathway's final product is a peptidoglycan biosynthesis precursor, UDP-N-acetyl-α-D-muramate. The enzyme muropeptide ligase (mpl), attaches the recovered Ala-Glu-DAP tripeptide to the precursor UDP-N-acetyl-α-D-muramate to return to the peptide to the peptidoglycan biosynthetic pathway to synthesize the cell wall.

Pathway: 1,6-Anhydro-N-acetylmuramic Acid Recycling (SMP0499739)